Folate biosynthesis in an organism or community that the file does not name
Subsystem of SRR9220164.asm1 (Gibbons-Lab/2021_microbiome_course_data), a genome-scale metabolic model of an organism or community that the file does not name. It holds 5 reactions and 5 genes.
The model file names no subsystems; reactions are grouped by the subsystem or pathway that their identifiers have in BiGG, VMH, KEGG or MetaCyc, so a group may be only a fragment of its pathway.

1. Dihydrofolate:NAD+ oxidoreductase (DHFOR), EC 1.5.1.3
   Folate + H+ + NADH → 7,8-Dihydrofolate + NAD+  (cytosol)
   Genes: k141_258_47 or k141_298_63

2. Dihydroneopterin aldolase (DHNPA_1)
   Dihydroneopterin → 2 Amino 4 hydroxy 6 hydroxymethyl 7 8 dihydropteridine + Glycolaldehyde  (cytosol)
   Genes: k141_26_9 or k141_56_21

3. Dihydropteroate synthase (DHPS)
   2 Amino 4 hydroxy 6 hydroxymethyl 7 8 dihydropteridine + 4-Aminobenzoate → Dihydropteroate + H2O  (cytosol)
   Genes: k141_72_46

4. 5,6,7,8-Tetrahydrofolate:NAD+ oxidoreductase (THFOR1), EC 1.5.1.3
   Folate + 2 H+ + 2 NADH → 2 NAD+ + 5,6,7,8-Tetrahydrofolate  (cytosol)
   Genes: k141_258_47 or k141_298_63

5. 5,6,7,8-Tetrahydrofolate:NADP+ oxidoreductase (THFOR2), EC 1.5.1.3
   Folate + 2 H+ + 2 NADPH → 2 NADP+ + 5,6,7,8-Tetrahydrofolate  (cytosol)
   Genes: k141_258_47 or k141_298_63